Tryptophan metabolism in Streptococcus parauberis KCTC 11980BP
Subsystem of AGORA2 Streptococcus parauberis KCTC 11980BP, a genome-scale metabolic model of Streptococcus parauberis KCTC 11980BP, version 2.01. It holds 3 reactions and 6 genes.

1. Acetyl Coenzyme A C-Acetyltransferase, EC 2.3.1.9
   2 Acetyl-CoA <=> Acetoacetyl-CoA + CoA  (cytosol)
   Genes: (RJ29_RS09400 or WP_003108869.1 or RJ29_RS04485 or WP_003106456.1) or (RJ29_RS09400 or RJ29_RS04485)

2. 5-(2-Formylethyl)-4,6-dihydroxypicolinate: NADP+ Oxidoreductase
   5-(beta-Formylethyl)-4,6-dihydroxypicolinate + H2O + NADP+ <=> 5-(beta-Carboxyethyl)-4,6-dihydroxypicolinate + 2 H+ + NADPH  (cytosol)
   Genes: RJ29_RS02685 or WP_003108427.1

3. 5-(2-Formylethyl)-4,6-dihydroxypicolinate: NAD+ Oxidoreductase
   5-(beta-Formylethyl)-4,6-dihydroxypicolinate + H2O + NAD+ <=> 5-(beta-Carboxyethyl)-4,6-dihydroxypicolinate + 2 H+ + NADH  (cytosol)
   Genes: WP_003108427.1 or RJ29_RS02685

Genes: RJ29_RS09400, WP_003108869.1, RJ29_RS04485, WP_003106456.1, RJ29_RS02685, WP_003108427.1